pyrimidine deoxyribonucleotide phosphorylation in an organism or community that the file does not name
Subsystem of GCA_002222615.2 (dienerlab/2026_strain_course), a genome-scale metabolic model of an organism or community that the file does not name. It holds 17 reactions and 4 genes.

1. ATP:2'-deoxy-5-hydroxymethylcytidine-5'-diphosphate phosphotransferase (rxn00107_c0), EC 2.7.4.6
   ATP + 2'-Deoxy-5-hydroxymethylcytidine-5'-diphosphate ⇌ ADP + 2'-Deoxy-5-hydroxymethylcytidine-5'-triphosphate  (cytosol)
   Genes: CP022412_2_1235

2. ATP:UDP phosphotransferase (rxn00117_c0), EC 2.7.4.6
   ATP + UDP ⇌ ADP + UTP  (cytosol)
   Genes: CP022412_2_1235

3. ATP:UMP phosphotransferase (rxn00119_c0), EC 2.7.4.22, 2.7.4.14
   H+ + ATP + UMP ⇌ ADP + UDP  (cytosol)
   Genes: CP022412_2_3566 or CP022412_2_69

4. ATP:GDP phosphotransferase (rxn00237_c0), EC 2.7.4.6
   ATP + GDP ⇌ ADP + GTP  (cytosol)
   Genes: CP022412_2_1235

5. ATP:nucleoside-diphosphate phosphotransferase (rxn00238_c0), EC 2.7.4.6
   ATP + NDP ⇌ ADP + NTP  (cytosol)
   Genes: CP022412_2_1235

6. ATP:CMP phosphotransferase (rxn00364_c0), EC 2.7.4.22, 2.7.4.14
   H+ + ATP + CMP → ADP + CDP  (cytosol)
   Genes: CP022412_2_3566 or CP022412_2_69

7. ATP:CDP phosphotransferase (rxn00409_c0), EC 2.7.4.6
   ATP + CDP ⇌ ADP + CTP  (cytosol)
   Genes: CP022412_2_1235

8. ATP:IDP phosphotransferase (rxn00515_c0), EC 2.7.4.6
   ATP + IDP ⇌ ADP + ITP  (cytosol)
   Genes: CP022412_2_1235

9. ATP:dADP phosphotransferase (rxn00839_c0), EC 2.7.4.6
   ATP + dADP ⇌ ADP + dATP  (cytosol)
   Genes: CP022412_2_1235

10. ATP:dCMP phosphotransferase (rxn01219_c0), EC 2.7.4.22, 2.7.4.14
   H+ + ATP + dCMP ⇌ ADP + dCDP  (cytosol)
   Genes: CP022412_2_3566 or CP022412_2_69

11. ATP:dCDP phosphotransferase (rxn01673_c0), EC 2.7.4.6
   ATP + dCDP ⇌ ADP + dCTP  (cytosol)
   Genes: CP022412_2_1235

12. ATP:(d)GMP phosphotransferase (rxn01509_c0), EC 2.7.4.8
   H+ + ATP + dGMP ⇌ ADP + dGDP  (cytosol)
   Genes: CP022412_2_3523

13. ATP:dGDP phosphotransferase (rxn01353_c0), EC 2.7.4.6
   ATP + dGDP ⇌ ADP + dGTP  (cytosol)
   Genes: CP022412_2_1235

14. ATP:dTDP phosphotransferase (rxn01512_c0), EC 2.7.4.6
   ATP + dTDP ⇌ ADP + TTP  (cytosol)
   Genes: CP022412_2_1235

15. ATP:dUDP phosphotransferase (rxn01678_c0), EC 2.7.4.6
   ATP + dUDP ⇌ ADP + dUTP  (cytosol)
   Genes: CP022412_2_1235

16. ATP:dIDP phosphotransferase (rxn02517_c0), EC 2.7.4.6
   ATP + dIDP ⇌ ADP + dITP  (cytosol)
   Genes: CP022412_2_1235

17. ATP:deoxynucleoside-phosphate phosphotransferase (rxn06630_c0), EC 2.7.4.25, 2.7.4.14, 2.7.4.13
   ATP + Deoxynucleoside phosphate ⇌ ADP + Deoxynucleoside diphosphate  (cytosol)
   Genes: CP022412_2_3566

Genes: CP022412_2_1235, CP022412_2_3566, CP022412_2_69, CP022412_2_3523